One subsystem of 1262755.0 (lanl/friendlyNets), a genome-scale metabolic model of Blautia sp. CAG:237: 11 reactions and 16 genes.
The model file names no subsystems; reactions are grouped by the subsystem or pathway that their identifiers have in BiGG, VMH, KEGG or MetaCyc, so a group may be only a fragment of its pathway.

1. UDP-glucose:NAD+ 6-oxidoreductase, EC 1.1.1.22
   2 NAD + UDP-glucose + H2O <=> 2 NADH + UDPglucuronate + 3 H+  (cytosol)
   Genes: CDB77648.1

2. ATP:D-xylulose 5-phosphotransferase, EC 2.7.1.17
   D-Lyxulose + ATP => D-Xylulose5-phosphate + ADP + H+  (cytosol)
   Genes: CDB76458.1 or CDB76523.1 or CDB76821.1 or CDB77192.1 or CDB78435.1 or CDB76825.1

3. L-ribulose-5-phosphate 4-epimerase, EC 5.1.3.4
   L-ribulose-5-phosphate <=> D-Xylulose5-phosphate  (cytosol)
   Genes: CDB78174.1 or CDB76456.1

4. ATP:D-ribulose 5-phosphotransferase, EC 2.7.1.16, 2.7.1.47
   D-Ribulose + ATP => D-Ribulose5-phosphate + ADP + H+  (cytosol)
   Genes: CDB78173.1

5. 3-Dehydro-L-gulonate:NADP+ 2-oxidoreductase, EC 1.1.1.130
   3-Dehydro-L-gulonate + NADP <=> 2,3-Dioxo-L-gulonate + NADPH + H+  (cytosol)
   Genes: CDB77846.1

6. 3-Dehydro-L-gulonate:NAD+ 2-oxidoreductase, EC 1.1.1.130
   NAD + 3-Dehydro-L-gulonate <=> NADH + H+ + 2,3-Dioxo-L-gulonate  (cytosol)
   Genes: CDB77846.1

7. ATP:L-xylulose 1-phosphotransferase, EC 2.7.1.5
   L-Lyxulose + ATP => L-Xylulose 1-phosphate + ADP + H+  (cytosol)
   Genes: CDB76455.1

8. L-Arabitol:NADP+ 1-oxidoreductase, EC 1.1.1.21
   L-Lyxitol + NADP <=> NADPH + H+ + L-Arabinose  (cytosol)
   Genes: CDB78107.1 or CDB77371.1

9. L-Arabinose aldose-ketose-isomerase, EC 5.3.1.4
   L-Arabinose <=> L-Ribulose  (cytosol)
   Genes: CDB78172.1

10. ATP:L-ribulose 5-phosphotransferase, EC 2.7.1.16
   ATP + L-Ribulose => ADP + H+ + L-ribulose-5-phosphate  (cytosol)
   Genes: CDB78173.1

11. L-ribulose-5-phosphate 3-epimerase, EC 5.-.-.-, 5.1.3.1, 5.1.3.22
   L-ribulose-5-phosphate <=> L-Xylulose 5-phosphate  (cytosol)
   Genes: CDB76457.1

Genes: CDB77648.1, CDB76458.1, CDB76523.1, CDB76821.1, CDB77192.1, CDB78435.1, CDB76825.1, CDB78174.1, CDB76456.1, CDB78173.1, CDB78172.1, CDB77846.1, CDB76455.1, CDB76457.1, CDB78107.1, CDB77371.1

Subsystem: Pentose and glucuronate interconversions